Novobiocin biosynthesis in Amycolicicoccus subflavus (strain DSM 45089 / DQS3-9A1)
Subsystem of Path2Models BMID000000141619, a genome-scale metabolic model of Amycolicicoccus subflavus (strain DSM 45089 / DQS3-9A1). It holds 2 reactions and 5 genes.
The model assigns no subsystems; reactions are grouped by the KEGG pathway of their KEGG reaction, so a group may be only a fragment of its pathway. Arrows are two-way because the pipeline did not curate directions.

reaction | equation | compartment | EC | gene rule | PMID
L-tyrosine:2-oxoglutarate aminotransferase | 2-oxoglutarate + L-tyrosine zwitterion <=> 3-(4-hydroxyphenyl)pyruvate + L-glutamate | intracellular | 2.6.1.1, 2.6.1.5, 2.6.1.57, 2.6.1.9 | AS9A_0178 or AS9A_1241 or AS9A_1439 | -
Prephenate:NAD+ oxidoreductase(decarboxylating) | prephenate + NAD(+) <=> NADH(2-) + CO(2) + 3-(4-hydroxyphenyl)pyruvate | intracellular | 1.3.1.12, 1.3.1.43, 1.3.1.52 | AS9A_0194 or MetaCyc_GH9R_198_MONOMER | -

Genes: AS9A_0178, AS9A_1241, AS9A_1439, AS9A_0194, MetaCyc_GH9R_198_MONOMER